AGORA2 Streptococcus anginosus SK1138: Pentose phosphate pathway
Organism: Streptococcus anginosus SK1138
14 reactions and 18 genes.

1. 2-Deoxy-D-ribose-5-phosphate acetaldehyde-lyase, EC 4.1.2.4
   2-deoxy-D-ribose 5-phosphate(2-) ⇌ Acetaldehyde + Glyceraldehyde 3-phosphate  (cytosol)
   Genes: HMPREF1126_RS07320

2. Transaldolase, EC 2.2.1.2
   Glyceraldehyde 3-phosphate + Sedoheptulose 7-phosphate ⇌ D-Erythrose 4-phosphate + D-Fructose 6-phosphate  (cytosol)
   Genes: 1161422.3.1069_41.peg

3. Sedoheptulose 1,7-bisphosphate D-glyceraldehyde-3-phosphate-lyase, EC 4.1.2.13
   Sedoheptulose 1,7-bisphosphate ⇌ Dihydroxyacetone phosphate + D-Erythrose 4-phosphate  (cytosol)
   Genes: HMPREF1126_RS08790

4. Transketolase, EC 2.2.1.1
   D-Erythrose 4-phosphate + D-xylulose 5-phosphate(2-) ⇌ D-Fructose 6-phosphate + Glyceraldehyde 3-phosphate  (cytosol)
   Genes: 1161422.3.47_42.peg

5. Transketolase, EC 2.2.1.1
   alpha-D-Ribose 5-phosphate + D-xylulose 5-phosphate(2-) ⇌ Glyceraldehyde 3-phosphate + Sedoheptulose 7-phosphate  (cytosol)
   Genes: 1161422.3.47_42.peg

6. ATPSedoheptulose 7-phosphate 1-phosphotransferase, EC 2.7.1.11
   ATP + Sedoheptulose 7-phosphate → ADP + H+ + Sedoheptulose 1,7-bisphosphate  (cytosol)
   Genes: HMPREF1126_RS06625 or HMPREF1126_RS00100

7. beta-D-Glucose-6-phosphateNADP+ 1-oxoreductase, EC 1.1.1.49
   beta-D-glucose 6-phosphate + NADP+ ⇌ 6-phospho-D-glucono-1,5-lactone + H+ + NADPH  (cytosol)
   Genes: 1161422.3.416_46.peg

8. 6-Phosphogluconolactonase, EC 3.1.1.31
   6-phospho-D-glucono-1,5-lactone + H2O → 6-Phospho-D-gluconate + H+  (cytosol)
   Genes: 1161422.3.498_32.peg

9. Phosphogluconate Dehydrogenase, EC 1.1.1.351, 1.1.1.44
   6-Phospho-D-gluconate + NADP+ → CO2 + NADPH + D-ribulose 5-phosphate(2-)  (cytosol)
   Genes: 1161422.3.903_18.peg

10. Ribulose 5-Phosphate 3-Epimerase, EC 5.1.3.1
   D-ribulose 5-phosphate(2-) ⇌ D-xylulose 5-phosphate(2-)  (cytosol)
   Genes: (HMPREF1126_RS05570 or WP_003041774.1) or (HMPREF1126_RS02165 or WP_003040442.1)

11. Ribose-5-Phosphate Isomerase, EC 5.3.1.6
   alpha-D-Ribose 5-phosphate ⇌ D-ribulose 5-phosphate(2-)  (cytosol)
   Genes: 1161422.3.1250_39.peg

12. glucose 6-phosphate dehydrogenase
   D-Glucose 6-phosphate + NADP+ → 6-phospho-D-glucono-1,5-lactone + H+ + NADPH  (cytosol)
   Genes: 1161422.3.416_46.peg

13. ATP:Sedoheptulose 1-Phosphotransferase, EC 2.7.1.3
   Sedoheptulose + ATP ⇌ Sedoheptulose 1-phosphate + ADP + H+  (cytosol)
   Genes: HMPREF1126_RS07305

14. Phosphoribosylpyrophosphate Synthetase, EC 2.7.6.1
   ATP + alpha-D-Ribose 5-phosphate ⇌ AMP + H+ + 5-Phospho-alpha-D-ribose 1-diphosphate  (cytosol)
   Genes: HMPREF1126_RS03810 or HMPREF1126_RS06780 or WP_003040848.1

Genes: HMPREF1126_RS07320, HMPREF1126_RS08790, 1161422.3.416_46.peg, 1161422.3.903_18.peg, HMPREF1126_RS07305, HMPREF1126_RS06625, HMPREF1126_RS00100, 1161422.3.498_32.peg, HMPREF1126_RS03810, HMPREF1126_RS06780, WP_003040848.1, HMPREF1126_RS05570, WP_003041774.1, HMPREF1126_RS02165, WP_003040442.1, 1161422.3.1250_39.peg, 1161422.3.1069_41.peg, 1161422.3.47_42.peg